1602169.0 (lanl/friendlyNets): Glycine, serine and threonine metabolism
Organism: Prevotella pectinovora
17 reactions and 16 genes.
The model file names no subsystems; reactions are grouped by the subsystem or pathway that their identifiers have in BiGG, VMH, KEGG or MetaCyc, so a group may be only a fragment of its pathway.

1. ATP:L-aspartate 4-phosphotransferase, EC 2.7.2.4
   ATP + L-Aspartate <=> 4-Phospho-L-aspartate + ADP  (cytosol)
   Genes: KIP60634.1 or KIP64669.1

2. L-Aspartate-4-semialdehyde:NADP+ oxidoreductase (phosphorylating), EC 1.2.1.11
   NADPH + H+ + 4-Phospho-L-aspartate => NADP + Phosphate + L-Aspartate4-semialdehyde  (cytosol)
   Genes: KIP64736.1

3. L-Homoserine:NAD+ oxidoreductase, EC 1.1.1.3
   L-Homoserine + NAD <=> NADH + H+ + L-Aspartate4-semialdehyde  (cytosol)
   Genes: KIP64669.1

4. L-Homoserine:NADP+ oxidoreductase, EC 1.1.1.3
   NADP + L-Homoserine <=> NADPH + H+ + L-Aspartate4-semialdehyde  (cytosol)
   Genes: KIP64669.1

5. ATP:(R)-glycerate 3-phosphotransferase, EC 2.7.1.31
   Glycerate + ATP => 3-Phosphoglycerate + ADP + H+  (cytosol)
   Genes: KIP64764.1

6. 3-Phospho-D-glycerate:NAD+ 2-oxidoreductase, EC 1.1.1.95
   NAD + 3-Phosphoglycerate <=> 3-Phosphonooxypyruvate + NADH + H+  (cytosol)
   Genes: KIP64992.1 or KIP61620.1

7. 3-Phosphoserine:2-oxoglutarate aminotransferase, EC 2.6.1.52
   2-Oxoglutarate + phosphoserine <=> L-Glutamate + 3-Phosphonooxypyruvate  (cytosol)
   Genes: KIP61562.1

8. O-phospho-L-serine phosphohydrolase, EC 3.1.3.3
   phosphoserine + H2O => Phosphate + L-Serine  (cytosol)
   Genes: KIP60124.1

9. L-serine ammonia-lyase, EC 4.2.1.13, 4.3.1.17, 4.3.1.19
   L-Serine => Pyruvate + NH3  (cytosol)
   Genes: KIP61569.1 or (KIP61957.1 and KIP61957.1)

10. 5,10-Methylenetetrahydrofolate:glycine hydroxymethyltransferase, EC 2.1.2.1
   H2O + Glycine + 5-10-Methylenetetrahydrofolate <=> Tetrahydrofolate + L-Serine  (cytosol)
   Genes: KIP64627.1

11. S-aminomethyldihydrolipoylprotein:(6S)-tetrahydrofolate aminomethyltransferase (ammonia-forming), EC 2.1.2.10
   Tetrahydrofolate + S-Aminomethyldihydrolipoylprotein => NH3 + 5-10-Methylenetetrahydrofolate + Dihydrolipolprotein  (cytosol)
   Genes: KIP60405.1 and KIP60406.1

12. dihydrolipoylprotein:NAD+ oxidoreductase, EC 1.8.1.4
   Dihydrolipolprotein + NAD <=> Lipoylprotein + NADH + H+  (cytosol)
   Genes: KIP60402.1

13. glycine:lipoylprotein oxidoreductase (decarboxylating and acceptor-aminomethylating), EC 1.4.4.2
   Glycine + H+ + Lipoylprotein => S-Aminomethyldihydrolipoylprotein + CO2  (cytosol)
   Genes: KIP60403.1 or KIP60404.1

14. Succinyl-CoA:glycine C-succinyl-transferase(decarboxylating), EC 2.3.1.37
   Glycine + H+ + Succinyl-CoA => CoA + CO2 + 5-Aminolevulinate  (cytosol)

15. L-threonine acetaldehyde-lyase (glycine-forming), EC 4.1.2.5
   Glycine + Acetaldehyde => L-Threonine  (cytosol)

16. L-threonine ammonia-lyase (2-oxobutanoate-forming), EC 4.3.1.19
   L-Threonine => 2-Oxobutyrate + NH3  (cytosol)
   Genes: KIP61569.1

17. CYSTAGLY-RXN
   H2O + (2R)-2-azaniumyl-4-{[(2R)-2-azaniumyl-2-carboxylatoethyl]sulfanyl}butanoate => NH3 + L-Cysteine + 2-Oxobutyrate  (cytosol)

Genes: KIP61569.1, KIP61957.1, KIP60402.1, KIP60634.1, KIP64669.1, KIP64764.1, KIP64627.1, KIP64736.1, KIP60124.1, KIP60403.1, KIP60404.1, KIP64992.1, KIP61620.1, KIP60405.1, KIP60406.1, KIP61562.1